# Vitamin B6 metabolism - Streptococcus pyogenes M1 476 (serotype M1)
KEGG pathway spym00750
Organism: Streptococcus pyogenes M1 476 (serotype M1) (Prokaryotes > Bacteria > Bacilli > Streptococcus)
Derived from the reference map by orthology, which does not show that the pathway is active here.
Only part of this genome's gene assignments is listed here.
Class: Metabolism > Metabolism of cofactors and vitamins

[Reactions]
- Pyridoxal => Pyridoxal phosphate. ATP + Pyridoxal <=> ADP + Pyridoxal phosphate (R00174, EC 2.7.1.35). Catalysed by pyridoxine kinase: M1GAS476_0978, thi (M1GAS476_1695).
- Pyridoxine => Pyridoxine phosphate. ATP + Pyridoxine <=> ADP + Pyridoxine phosphate (R01909, EC 2.7.1.35). Catalysed by pyridoxine kinase: M1GAS476_0978, thi.
- Pyridoxamine => Pyridoxamine phosphate. ATP + Pyridoxamine <=> ADP + Pyridoxamine phosphate (R02493, EC 2.7.1.35). Catalysed by pyridoxine kinase: M1GAS476_0978, thi.
